One subsystem of SRR9274651.asm1 (Gibbons-Lab/2021_microbiome_course_data), a genome-scale metabolic model of an organism or community that the file does not name: 5 reactions and 3 genes.
The model file names no subsystems; reactions are grouped by the subsystem or pathway that their identifiers have in BiGG, VMH, KEGG or MetaCyc, so a group may be only a fragment of its pathway.

1. Dihydrofolate:NAD+ oxidoreductase, EC 1.5.1.3
   Folate + H+ + NADH -> 7,8-Dihydrofolate + NAD+  (cytosol)
   Genes: k141_7_3

2. Dihydroneopterin aldolase
   Dihydroneopterin -> 2 Amino 4 hydroxy 6 hydroxymethyl 7 8 dihydropteridine + Glycolaldehyde  (cytosol)
   Genes: k141_11_284

3. Dihydropteroate synthase
   2 Amino 4 hydroxy 6 hydroxymethyl 7 8 dihydropteridine + 4-Aminobenzoate -> Dihydropteroate + H2O  (cytosol)
   Genes: k141_11_285

4. 5,6,7,8-Tetrahydrofolate:NAD+ oxidoreductase, EC 1.5.1.3
   Folate + 2 H+ + 2 NADH -> 2 NAD+ + 5,6,7,8-Tetrahydrofolate  (cytosol)
   Genes: k141_7_3

5. 5,6,7,8-Tetrahydrofolate:NADP+ oxidoreductase, EC 1.5.1.3
   Folate + 2 H+ + 2 NADPH -> 2 NADP+ + 5,6,7,8-Tetrahydrofolate  (cytosol)
   Genes: k141_7_3

Genes: k141_7_3, k141_11_284, k141_11_285

Subsystem: Folate biosynthesis